979627.3 (emmamglass/ProbioticsAndWomensHealth): One carbon pool by folate
Organism: Lachnoanaerobaculum orale
16 reactions and 13 genes.
The model file names no subsystems; reactions are grouped by the subsystem or pathway that their identifiers have in BiGG, VMH, KEGG or MetaCyc, so a group may be only a fragment of its pathway.
The model names genes by KEGG entries, such as lua:D4A81_05295. These are probably homologs, not this organism's own genes.

reaction | equation | compartment | EC | gene rule | PMID
5-Formyltetrahydrofolate Cyclo-Ligase | 5-Formyltetrahydrofolate + ATP → 5-10-Methenyltetrahydrofolate + ADP + Phosphate | cytosol | 6.3.3.2 | lua:D4A81_05295 or rum:CK1_06990 | -
Methenyltetrahydrofolate Cyclohydrolase | H+ + 10-Formyltetrahydrofolate ⇌ H2O + 5-10-Methenyltetrahydrofolate | cytosol | 3.5.4.9 | lua:D4A81_05675 | -
Methylenetetrahydrofolate Dehydrogenase (Nadp+) | NADPH + 5-10-Methenyltetrahydrofolate ⇌ NADP + 5-10-Methylenetetrahydrofolate | cytosol | 1.5.1.5 | lua:D4A81_05675 | -
5-Methyltetrahydrofolate:Nad+ Oxidoreductase | 5-10-Methylenetetrahydrofolate + NADH + H+ ⇌ NAD + 5-Methyltetrahydrofolate | cytosol | 1.5.1.20 | bbar:RHAL1_02630 | -
5,10-methylenetetrahydrofolate reductase (FADH)-(NADP) | NADPH + H+ + 5-10-Methylenetetrahydrofolate ⇌ NADP + 5-Methyltetrahydrofolate | cytosol | 1.5.1.20 | bbar:RHAL1_02630 | -
N2-Formyl-N1-(5-phospho-D-ribosyl)glycinamide formyltransferase | N-Formyl-GAR + 2 H+ + Tetrahydrofolate ⇌ H2O + 5-10-Methenyltetrahydrofolate + GAR | cytosol | 2.1.2.2 | lua:D4A81_03060 | -
5-Formiminotetrahydrofolate ammonia-lyase (cyclizing) | 5-Formiminotetrahydrofolate + 2 H+ ⇌ NH3 + 5-10-Methenyltetrahydrofolate | cytosol | 4.3.1.4 | ttr:Tter_0694 | -
5-Formyltetrahydrofolate:L-glutamate N-formiminotransferase | L-Glutamate + 5-Formyltetrahydrofolate → N-Formyl-L-glutamate + H+ + Tetrahydrofolate | cytosol | 2.1.2.5 | ttr:Tter_0694 | -
Formate--Tetrahydrofolate Ligase | ATP + Formate + Tetrahydrofolate ⇌ 10-Formyltetrahydrofolate + ADP + Phosphate | cytosol | 6.3.4.3 | asac:ATHSA_0965 or lua:D4A81_03790 | -
10-Formyltetrahydrofolate:L-methionyl-tRNA N-formyltransferase | L-Methionyl-tRNA + 10-Formyltetrahydrofolate ⇌ N-Formylmethionyl-tRNA + H+ + Tetrahydrofolate | cytosol | 2.1.2.9 | lua:D4A81_03820 or eat:EAT1b_2867 or srb:P148_SR1C001G0826 | -
5,6,7,8-Tetrahydrofolate:Nadp+ Oxidoreductase | Folate + 2 NADPH + 2 H+ ⇌ 2 NADP + Tetrahydrofolate | cytosol | 1.5.1.3 | lua:D4A81_07795 or magq:MGMAQ_1565 | -
5,6,7,8-tetrahydrofolate:NADP+ oxidoreductase | NADP + Tetrahydrofolate ⇌ NADPH + H+ + Dihydrofolate | cytosol | 1.5.1.3 | lua:D4A81_07795 or magq:MGMAQ_1565 | -
Dihydrofolate:NAD+ oxidoreductase | NAD + Dihydrofolate ⇌ NADH + H+ + Folate | cytosol | 1.5.1.3 | lua:D4A81_07795 or magq:MGMAQ_1565 | -
5,6,7,8-Tetrahydrofolate:NAD+ oxidoreductase | 2 NAD + Tetrahydrofolate ⇌ 2 NADH + 2 H+ + Folate | cytosol | 1.5.1.3 | lua:D4A81_07795 or magq:MGMAQ_1565 | -
Dihydrofolate:NADP+ oxidoreductase | NADP + Dihydrofolate ⇌ NADPH + H+ + Folate | cytosol | 1.5.1.3 | lua:D4A81_07795 or magq:MGMAQ_1565 | -
5,6,7,8-Tetrahydrofolate:NAD+ oxidoreductase | NADH + H+ + Dihydrofolate ⇌ NAD + Tetrahydrofolate | cytosol | 1.5.1.3 | lua:D4A81_07795 or magq:MGMAQ_1565 | -